AGORA2 Escherichia coli 2845650: Alanine and aspartate metabolism
Organism: Escherichia coli 2845650
13 reactions and 20 genes.

1. Alanine Racemase (ALAR), EC 5.1.1.1
   L-alanine ⇌ D-alanine  (cytosol)
   Genes: 1116125.3.1618.peg or 1116125.3.4773.peg
   Rhea 20252; KEGG R00401; MetaNetX MNXR95693

2. D-alanine--D-alanine ligase (EC 6.3.2.4) (ALAALA)
   2 D-alanine + ATP → ADP + D-Alanyl-D-alanine + H+ + phosphate  (cytosol)
   MetaNetX MNXR614

3. D-Amino acid dehydrogenase (DAAD), EC 1.4.99.1
   D-alanine + FAD + H2O → FADH2 + Ammonium + Pyruvate  (cytosol)
   Genes: WP_024171491.1 or EC2845650_RS08345
   MetaNetX MNXR82105

4. N-Acetyl-L-Aspartate Amidohydrolase (NACASPAH), EC 3.5.1.15
   N-acetyl-L-aspartate(2-) + H2O → Acetate + L-aspartate  (cytosol)
   Genes: EC2845650_RS11675
   MetaNetX MNXR101806

5. Argininosuccinate Synthase (ARGSS), EC 6.3.4.5
   L-aspartate + ATP + L-citrulline → AMP + N(omega)-(L-Arginino)succinate + H+ + Diphosphate  (cytosol)
   Genes: 1116125.3.3813_23.peg
   Rhea 10935; KEGG R01954; MetaNetX MNXR95949

6. Argininosuccinate Lyase (ARGSL), EC 4.3.2.1
   N(omega)-(L-Arginino)succinate ⇌ L-arginine + Fumarate  (cytosol)
   Genes: 1116125.3.1577_25.peg or 1116125.3.4673_26.peg
   Rhea 24023; KEGG R01086; MetaNetX MNXR95948

7. Asparagine Synthase (Glutamine-Hydrolysing) (ASNS1), EC 6.3.5.4
   L-aspartate + ATP + L-glutamine + H2O → AMP + L-asparagine + L-glutamate + H+ + Diphosphate  (cytosol)
   Genes: 1116125.3.873_11.peg
   Rhea 12231; KEGG R00578; MetaNetX MNXR96059

8. L Aspartate ammonia ligase ADP forming (ASPNH4L)
   L-aspartate + ATP + Ammonium ⇌ ADP + L-asparagine + H+ + phosphate  (cytosol)
   Genes: EC2845650_RS18480
   MetaNetX MNXR93660

9. L-Asparagine Amidohydrolase / Cyanoamino Acid Metabolism / Nitrogen Metabolism Ec:3.5.1.1 Ec:3.5.1.38 (r0127)
   L-asparagine + H2O → L-aspartate + Ammonium  (cytosol)
   Genes: 1116125.3.2275_16.peg or 1116125.3.3579_15.peg
   MetaNetX MNXR81754

10. asparagine synthetase (ASNS2), EC 6.3.1.1
   L-aspartate + ATP + Ammonium → AMP + L-asparagine + H+ + Diphosphate  (cytosol)
   Genes: 1116125.3.4414.peg
   MetaNetX MNXR81756

11. L-aspartase (ASPT), EC 4.3.1.1
   L-aspartate → Fumarate + Ammonium  (cytosol)
   Genes: EC2845650_RS24770 or WP_000069437.1
   Rhea 16604; KEGG R00490; MetaNetX MNXR96099

12. Aspartate Transaminase (ASPTA), EC 2.6.1.1
   2-Oxoglutarate + L-aspartate ⇌ L-glutamate + Oxaloacetate  (cytosol)
   Genes: 1116125.3.1198.peg or 1116125.3.1914.peg or 1116125.3.5083.peg
   Rhea 21827; KEGG R00355; MetaNetX MNXR96079

13. threo-3-hydroxy-L-aspartate ammonia-lyase (THAAL)
   threo-3-Hydroxy-L-aspartate ⇌ Ammonium + Oxaloacetate  (cytosol)
   Genes: EC2845650_RS04875 or WP_001717903.1

Genes: 1116125.3.1618.peg, 1116125.3.4773.peg, 1116125.3.1577_25.peg, 1116125.3.4673_26.peg, 1116125.3.3813_23.peg, 1116125.3.873_11.peg, 1116125.3.4414.peg, EC2845650_RS18480, EC2845650_RS24770, WP_000069437.1, 1116125.3.1198.peg, 1116125.3.1914.peg, 1116125.3.5083.peg, WP_024171491.1, EC2845650_RS08345, EC2845650_RS11675, EC2845650_RS04875, WP_001717903.1, 1116125.3.2275_16.peg, 1116125.3.3579_15.peg